Ether lipid metabolism in Acetobacter pasteurianus IFO 3283-01-42C
Subsystem of Path2Models BMID000000141666, a genome-scale metabolic model of Acetobacter pasteurianus IFO 3283-01-42C. It holds 2 reactions and 1 gene.
The model assigns no subsystems; reactions are grouped by the KEGG pathway of their KEGG reaction, so a group may be only a fragment of its pathway. Arrows are two-way because the pipeline did not curate directions.

reaction | equation | compartment | EC | gene rule | PMID
Plasmenylethanolamine ethanolamine phosphohydrolase | H(+) + phosphoethanolamine + 1-O-(alk-1-enyl)-2-O-acylglycerol <=> 1-(alk-1-enyl)-2-acyl-sn-glycero-3-phosphoethanolamine + H2O | intracellular | 3.1.4.3 | APA42C_15180 | -
R07384 | H(+) + 1-(alk-1-enyl)-2-acyl-sn-glycero-3-phosphoethanolamine + CMP <=> 1-O-(alk-1-enyl)-2-O-acylglycerol + CDP-ethanolamine(1-) | intracellular | 2.7.8.1 | APA42C_15180 | -